Synthesis and degradation of ketone bodies in Microbacterium testaceum (strain StLB037)
Subsystem of Path2Models BMID000000141748, a genome-scale metabolic model of Microbacterium testaceum (strain StLB037). It holds 3 reactions and 6 genes.
The model assigns no subsystems; reactions are grouped by the KEGG pathway of their KEGG reaction, so a group may be only a fragment of its pathway. Arrows are two-way because the pipeline did not curate directions.

1. (R)-3-Hydroxybutanoate:NAD+ oxidoreductase (MNXR943_i), EC 1.1.1.30
   (R)-3-hydroxybutanoate + NAD(+) <-> H(+) + NADH(2-) + acetoacetate  (intracellular)
   Genes: MTES_1551

2. succinyl-CoA:acetoacetate CoA-transferase (MNXR3946_i), EC 2.8.3.5
   acetoacetate + succinyl-CoA(5-) <-> acetoacetyl-CoA(4-) + succinate(2-)  (intracellular)
   Genes: MTES_3187 or MTES_3188

3. Acetyl-CoA:acetyl-CoA C-acetyltransferase (MNXR341_i), EC 2.3.1.16, 2.3.1.9
   CoA + acetoacetyl-CoA(4-) <-> 2 acetyl-CoA(4-)  (intracellular)
   Genes: MTES_1930 or MTES_1943 or MTES_3189

Genes: MTES_1930, MTES_1943, MTES_3189, MTES_1551, MTES_3187, MTES_3188